A KEGG organism pathway
Organism: Listeria monocytogenes R479a (serotype 1/2a) (Prokaryotes > Bacteria > Bacilli > Listeria)
The steps and any description are KEGG's general ones. This genome's genes are matched to them by orthology.

## Reactions
- Daidzin => Daidzein. Daidzin + H2O <=> Daidzein + beta-D-Glucose (R13051, EC 3.2.1.21). Catalysed by beta-glucosidase: bglX (LMR479A_1833), LMR479A_2918; beta-glucosidase: gmuD (LMR479A_0382).
- Genistin => Genistein. Genistin + H2O <=> Genistein + beta-D-Glucose (R13052, EC 3.2.1.21). Catalysed by beta-glucosidase: bglX, LMR479A_2918; beta-glucosidase: gmuD.
- Isoquercitrin => Quercetin. Isoquercitrin + H2O <=> Quercetin + beta-D-Glucose (R13065, EC 3.2.1.21). Catalysed by beta-glucosidase: bglX, LMR479A_2918; beta-glucosidase: gmuD.
- Naringenin 7-O-beta-D-glucoside => Naringenin. Naringenin 7-O-beta-D-glucoside + H2O <=> Naringenin + beta-D-Glucose (R13081, EC 3.2.1.21). Catalysed by beta-glucosidase: bglX, LMR479A_2918; beta-glucosidase: gmuD.

This pathway is Degradation of flavonoids - Listeria monocytogenes R479a (serotype 1/2a).
KEGG pathway lmr00946
Class: Metabolism > Biosynthesis of other secondary metabolites

Flavonoids are polyphenolic compounds with the C6-C3-C6 skeleton structure. Natural flavonoids, including their O-glycoside and C-glycoside forms, are synthesized as plant secondary metabolites and thus ubiquitously found in foods of plant origin. Because of the potential health benefits of dietary flavonoids, there has been much interest in characterizing the involvement of gut microbiome and identifying key metabolites and their interactions. For example, equol metabolized from soy products is known to have estrogenic activity.
